AGORA2 Streptococcus pneumoniae 2061376: Inositol phosphate metabolism
Organism: Streptococcus pneumoniae 2061376
3 reactions and 1 gene.

1. Myo-Inositol 1-Phosphatase, EC 3.1.3.25
   H2O + 1D-myo-inositol 1-phosphate(2-) => myo-inositol + phosphate  (cytosol)
   Genes: AMCSP01_RS09850
   Rhea 27673; KEGG R01185; MetaNetX MNXR101570

2. Myo-Inositol 3-Phosphatase, EC 3.1.3.25
   H2O + 1D-myo-inositol 3-phosphate(2-) => myo-inositol + phosphate  (cytosol)
   Genes: AMCSP01_RS09850
   Rhea 30742; KEGG R01187; MetaNetX MNXR101574

3. Myo-Inositol 4-Phosphatase, EC 3.1.3.25
   H2O + 1D-myo-inositol 4-phosphate(2-) => myo-inositol + phosphate  (cytosol)
   Genes: AMCSP01_RS09850
   Rhea 30738; KEGG R01186; MetaNetX MNXR101579